Cardiolipin Biosynthesis CL(18:2(9Z,12Z)/18:1(11Z)/22:5(4Z,7Z,10Z,13Z,16Z)/18:1(11Z)) (SMP0029350, PW030227)

Organism: Homo sapiens
Category: Metabolic

Reactions:
1. NADH + Dihydroxyacetone phosphate + Hydrogen Ion => NAD + Glycerol 3-phosphate; catalysed by Glycerol-3-phosphate dehydrogenase [NAD(+)], cytoplasmic (GPD1)
2. Linoleoyl-CoA + Glycerol 3-phosphate => Coenzyme A + LPA(18:2(9Z,12Z)/0:0); catalysed by Glycerol-3-phosphate acyltransferase 1, mitochondrial (GPAM)
3. LPA(18:2(9Z,12Z)/0:0) + cis-Vaccenoyl-CoA => Coenzyme A + PA(18:2(9Z,12Z)/18:1(11Z)); catalysed by 1-acyl-sn-glycerol-3-phosphate acyltransferase epsilon (AGPAT5)
4. Cytidine triphosphate + PA(18:2(9Z,12Z)/18:1(11Z)) => CDP-DG(18:2(9Z,12Z)/18:1(11Z)) + Pyrophosphate; catalysed by Phosphatidate cytidylyltransferase 2 (CDS2); EC 2.7.7.41
5. CDP-DG(18:2(9Z,12Z)/18:1(11Z)) + Glycerol 3-phosphate => Cytidine monophosphate + PGP(18:2(9Z,12Z)/18:1(11Z)); catalysed by CDP-diacylglycerol--glycerol-3-phosphate 3-phosphatidyltransferase, mitochondrial (PGS1); EC 2.7.8.5
6. Water + PGP(18:2(9Z,12Z)/18:1(11Z)) => PG(18:2(9Z,12Z)/18:1(11Z)) + Phosphate; catalysed by Phosphatidylglycerophosphatase and protein-tyrosine phosphatase 1 (PTPMT1)
7. PG(18:2(9Z,12Z)/18:1(11Z)) + CDP-DG(22:5(4Z,7Z,10Z,13Z,16Z)/18:1(11Z)) => Cytidine monophosphate + CL(18:2(9Z,12Z)/18:1(11Z)/22:5(4Z,7Z,10Z,13Z,16Z)/18:1(11Z)); catalysed by Cardiolipin synthase (CRLS1)

Linked pathways:
Glycolysis via Dihydroxyacetone phosphate

Proteins:
Phosphatidate cytidylyltransferase 2 (CDS2, O95674); Cardiolipin synthase (CRLS1, Q9UJA2); CDP-diacylglycerol--glycerol-3-phosphate 3-phosphatidyltransferase, mitochondrial (PGS1, Q32NB8); Glycerol-3-phosphate acyltransferase 1, mitochondrial (GPAM, Q9HCL2); Glycerol-3-phosphate dehydrogenase [NAD(+)], cytoplasmic (GPD1, P21695); Phosphatidylglycerophosphatase and protein-tyrosine phosphatase 1 (PTPMT1, Q8WUK0); 1-acyl-sn-glycerol-3-phosphate acyltransferase epsilon (AGPAT5, Q9NUQ2)

Metabolites:
CDP-DG(18:2(9Z,12Z)/18:1(11Z)); CDP-DG(22:5(4Z,7Z,10Z,13Z,16Z)/18:1(11Z)); CL(18:2(9Z,12Z)/18:1(11Z)/22:5(4Z,7Z,10Z,13Z,16Z)/18:1(11Z)); Coenzyme A; Cytidine monophosphate; Cytidine triphosphate; Dihydroxyacetone phosphate; Glycerol 3-phosphate; Hydrogen Ion; LPA(18:2(9Z,12Z)/0:0); Linoleoyl-CoA; NAD; NADH; PA(18:2(9Z,12Z)/18:1(11Z)); PG(18:2(9Z,12Z)/18:1(11Z)); PGP(18:2(9Z,12Z)/18:1(11Z)); Phosphate; Pyrophosphate; Water; cis-Vaccenoyl-CoA

Description:
Cardiolipin (CL) is an important component of the inner mitochondrial membrane where it constitutes about 20% of the total lipid composition. It is essential for the optimal function of numerous enzymes that are involved in mitochondrial energy metabolism. (Wikipedia) Cardiolipin biosynthesis occurs mainly in the mitochondria, but there also exists an alternative synthesis route for CDP-diacylglycerol that takes place in the endoplasmic reticulum. This second route may supplement this pathway. All membrane-localized enzymes are coloured dark green in the image. First, dihydroxyacetone phosphate (or glycerone phosphate) from glycolysis is used by the cytosolic enzyme glycerol-3-phosphate dehydrogenase [NAD(+)] to synthesize sn-glycerol 3-phosphate. Second, the mitochondrial outer membrane enzyme glycerol-3-phosphate acyltransferase esterifies an acyl-group to the sn-1 position of sn-glycerol 3-phosphate to form 1-acyl-sn-glycerol 3-phosphate (lysophosphatidic acid or LPA). Third, the enzyme 1-acyl-sn-glycerol-3-phosphate acyltransferase converts LPA into phosphatidic acid (PA or 1,2-diacyl-sn-glycerol 3-phosphate) by esterifying an acyl-group to the sn-2 position of the glycerol backbone. PA is then transferred to the inner mitochondrial membrane to continue cardiolipin synthesis. Fourth, magnesium-dependent phosphatidate cytidylyltransferase catalyzes the conversion of PA into CDP-diacylglycerol. Fifth, CDP-diacylglycerol--glycerol-3-phosphate 3-phosphatidyltransferase synthesizes phosphatidylglycerophosphate (PGP). Sixth, phosphatidylglycerophosphatase and protein-tyrosine phosphatase dephosphorylates PGP to form phosphatidylglycerol (PG). Last, cardiolipin synthase catalyzes the synthesis of cardiolipin by transferring a phosphatidyl group from a second CDP-diacylglycerol to PG. It requires a divalent metal cation cofactor.

References:
PMID 16678169, PMID 21173190, PMID 22409430, PMID 18238778, PMID 16460752, PMID 24549054, PMID 7772607, PMID 14702039, PMID 17974005